A KEGG organism pathway
Organism: Brucella sp. BO3 (Prokaryotes > Bacteria > Alphaproteobacteria > Brucella)
Derived from the reference map by orthology, which does not show that the pathway is active here.
Only part of this genome's gene assignments is listed here.

Reaction sequence 1 (genes listed for only part of it):
(1) L-Glutamyl-tRNA(Glu) => (S)-4-Amino-5-oxopentanoate. Reaction R04109.
(2) (S)-4-Amino-5-oxopentanoate => 5-Aminolevulinate. Reaction R02272.
(3) 5-Aminolevulinate => Porphobilinogen. 2 5-Aminolevulinate <=> Porphobilinogen + 2 H2O (R00036, EC 4.2.1.24). Catalysed by porphobilinogen synthase: hemB (GRI33_03450).
(4) Porphobilinogen => Hydroxymethylbilane. 4 Porphobilinogen + H2O <=> Hydroxymethylbilane + 4 Ammonia (R00084, EC 2.5.1.61). Catalysed by hydroxymethylbilane synthase: hemC (GRI33_09270).
(5) Hydroxymethylbilane => Uroporphyrinogen III. Reaction R03165.
(6) Uroporphyrinogen III => Precorrin 2. 2 S-Adenosyl-L-methionine + Uroporphyrinogen III <=> 2 S-Adenosyl-L-homocysteine + Precorrin 2 (R03194, EC 2.1.1.107). Catalysed by uroporphyrin-III C-methyltransferase / precorrin-2 dehydrogenase / sirohydrochlorin ferrochelatase: cobA (GRI33_00840); uroporphyrin-III C-methyltransferase: cobA (GRI33_05950).
(7) Precorrin 2 => Sirohydrochlorin. Precorrin 2 + NAD+ <=> Sirohydrochlorin + NADH + H+ (R03947, EC 1.3.1.76). Catalysed by uroporphyrin-III C-methyltransferase / precorrin-2 dehydrogenase / sirohydrochlorin ferrochelatase: cobA.
(8) Sirohydrochlorin => Siroheme. Siroheme + 2 H+ <=> Fe2+ + Sirohydrochlorin (R02864, EC 4.99.1.4). Catalysed by uroporphyrin-III C-methyltransferase / precorrin-2 dehydrogenase / sirohydrochlorin ferrochelatase: cobA.

Reaction sequence 2 (genes listed for only part of it):
(1) Glycine => 5-Aminolevulinate. Succinyl-CoA + Glycine <=> 5-Aminolevulinate + CoA + CO2 (R00830, EC 2.3.1.37). Catalysed by 5-aminolevulinate synthase: hemA (GRI33_01610).
(2) 5-Aminolevulinate => Porphobilinogen. Reaction R00036 (hemB), as in step 3 of reaction sequence 1.
(3) Porphobilinogen => Hydroxymethylbilane. Reaction R00084 (hemC), as in step 4 of reaction sequence 1.
(4) Hydroxymethylbilane => Uroporphyrinogen III. Reaction R03165.
(5) Uroporphyrinogen III => Coproporphyrinogen III. Reaction R03197.
(6) Coproporphyrinogen III => Protoporphyrinogen IX. Coproporphyrinogen III + Oxygen <=> Protoporphyrinogen IX + 2 CO2 + 2 H2O (R03220, EC 1.3.3.3). Catalysed by coproporphyrinogen III oxidase: hemF (GRI33_07470).
(7) Protoporphyrinogen IX => Protoporphyrin. Reaction R03222.
(8) Protoporphyrin => Heme. Reaction R00310.

Further reactions:
- Cobalt-factor III => Cobalt-precorrin 4. S-Adenosyl-L-methionine + Cobalt-factor III + Reduced acceptor <=> S-Adenosyl-L-homocysteine + Cobalt-precorrin 4 + Acceptor (R11580, EC 2.1.1.272). Catalysed by cobalt-precorrin 5A hydrolase / cobalt-factor III methyltransferase / precorrin-3B C17-methyltransferase: cobJ (GRI33_05910).
- Cobalt-precorrin 4 => Cobalt-precorrin 5A. Cobalt-precorrin 4 + S-Adenosyl-L-methionine <=> Cobalt-precorrin 5A + S-Adenosyl-L-homocysteine (R05810, EC 2.1.1.271). Catalysed by precorrin-4/cobalt-precorrin-4 C11-methyltransferase: cobM (GRI33_05965).
- Cobalt-precorrin 5A => Cobalt-precorrin 5B. Cobalt-precorrin 5A + H2O <=> Cobalt-precorrin 5B + Acetaldehyde (R07772, EC 3.7.1.12). Catalysed by cobalt-precorrin 5A hydrolase / cobalt-factor III methyltransferase / precorrin-3B C17-methyltransferase: cobJ.
- Precorrin 3A => Precorrin 3B. Precorrin 3A + Oxygen + NADH + H+ <=> Precorrin 3B + NAD+ + H2O (R05217, EC 1.14.13.83). Catalysed by precorrin-3B synthase: cobG (GRI33_05895).
- Precorrin 3B => Precorrin 4. S-Adenosyl-L-methionine + Precorrin 3B <=> S-Adenosyl-L-homocysteine + Precorrin 4 (R05180, EC 2.1.1.131). Catalysed by cobalt-precorrin 5A hydrolase / cobalt-factor III methyltransferase / precorrin-3B C17-methyltransferase: cobJ.
- Precorrin 4 => Precorrin 5. S-Adenosyl-L-methionine + Precorrin 4 <=> S-Adenosyl-L-homocysteine + Precorrin 5 (R05181, EC 2.1.1.133). Catalysed by precorrin-4/cobalt-precorrin-4 C11-methyltransferase: cobM.
- Hydrogenobyrinate a,c diamide => Cob(II)yrinate a,c diamide. Hydrogenobyrinate a,c diamide + Cobalt ion + ATP + H2O <=> Cob(II)yrinate a,c diamide + Orthophosphate + ADP + H+ (R05227, EC 6.6.1.2). Catalysed by cobaltochelatase CobN: cobN (GRI33_05995); cobaltochelatase CobS: cobS (GRI33_09900); cobaltochelatase CobT: cobT (GRI33_09895).
- Coproporphyrinogen III => Protoporphyrinogen IX. Coproporphyrinogen III + 2 S-Adenosyl-L-methionine <=> Protoporphyrinogen IX + 2 CO2 + 2 L-Methionine + 2 5'-Deoxyadenosine (R06895, EC 1.3.98.3). Catalysed by oxygen-independent coproporphyrinogen III oxidase: hemN (GRI33_03045), hemN (GRI33_11635).
- Protoporphyrinogen IX => Protoporphyrin. Protoporphyrinogen IX + 3 Acceptor <=> Protoporphyrin + 3 Reduced acceptor (R12605, EC 1.3.99.-). Catalysed by protoporphyrinogen IX oxidase: hemJ (GRI33_10075).
- Cob(II)yrinate a,c diamide => Adenosyl cobyrinate a,c diamide. 2 ATP + 2 Cob(II)yrinate a,c diamide + [Reduced NADPH---hemoprotein reductase] <=> 2 Triphosphate + 2 Adenosyl cobyrinate a,c diamide + [Oxidized NADPH---hemoprotein reductase] (R12184, EC 2.5.1.17). Catalysed by cob(I)alamin adenosyltransferase: cobO (GRI33_05990).
- Adenosyl cobinamide => Adenosyl cobinamide phosphate. Adenosyl cobinamide + ATP <=> Adenosyl cobinamide phosphate + ADP (R05221, EC 2.7.1.156). Catalysed by adenosylcobinamide kinase / adenosylcobinamide-phosphate guanylyltransferase: cobU (GRI33_06005).
- Adenosyl cobinamide => Adenosyl cobinamide phosphate. Adenosyl cobinamide + GTP <=> Adenosyl cobinamide phosphate + GDP (R06558, EC 2.7.1.156). Catalysed by adenosylcobinamide kinase / adenosylcobinamide-phosphate guanylyltransferase: cobU.
- Adenosyl cobinamide phosphate => Adenosine-GDP-cobinamide. Adenosyl cobinamide phosphate + GTP <=> Adenosine-GDP-cobinamide + Diphosphate (R05222, EC 2.7.7.62). Catalysed by adenosylcobinamide kinase / adenosylcobinamide-phosphate guanylyltransferase: cobU.
- Dimethylbenzimidazole => N1-(5-Phospho-alpha-D-ribosyl)-5,6-dimethylbenzimidazole. Nicotinate D-ribonucleotide + Dimethylbenzimidazole <=> Nicotinate + N1-(5-Phospho-alpha-D-ribosyl)-5,6-dimethylbenzimidazole + H+ (R04148, EC 2.4.2.21). Catalysed by nicotinate-nucleotide--dimethylbenzimidazole phosphoribosyltransferase: cobT (GRI33_03990).
- Cob(I)yrinate a,c diamide => Adenosyl cobyrinate a,c diamide. Cob(I)yrinate a,c diamide + ATP <=> Adenosyl cobyrinate a,c diamide + Triphosphate (R05220, EC 2.5.1.17). Catalysed by cob(I)alamin adenosyltransferase: cobO.
- Fe2+ => Fe3+. Oxygen + 4 Fe2+ + 4 H+ <=> 4 Fe3+ + 2 H2O (R00078, EC 1.16.3.1). Catalysed by bacterioferritin: bfr (GRI33_13930).
- Heme => Heme O. Heme + H2O + trans,trans-Farnesyl diphosphate <=> Heme O + Diphosphate (R07411, EC 2.5.1.141). Catalysed by heme o synthase: GRI33_02265.
- Cob(I)alamin => Cobamide coenzyme. ATP + Cob(I)alamin <=> Triphosphate + Cobamide coenzyme (R01492, EC 2.5.1.17). Catalysed by cob(I)alamin adenosyltransferase: cobO.
- Cobinamide => Adenosyl cobinamide. ATP + Cobinamide <=> Triphosphate + Adenosyl cobinamide (R07268, EC 2.5.1.17). Catalysed by cob(I)alamin adenosyltransferase: cobO.

Name of this pathway: Porphyrin metabolism - Brucella sp. BO3
KEGG pathway brub00860
Class: Metabolism > Metabolism of cofactors and vitamins

Porphyrins are a group of chemical compounds with the backbone ring structure consisting of four linked pyrrole units. Metal complexes of porphyrins, as well as those of corrinoids with the one-carbon shorter ring structure, play important biological roles. They include iron-containing heme, magnesium-containing chlorophyll, nickel-containing coenzyme F430 and cobalt-containing cobamide (such as vitamin B12 coenzyme) as shown in this map.
